Enterobacter-Hormaechei (paromita98/RECONSTRUCTION-OF-GENOME-SCALE-METABOLIC-MODEL): 1,2,4,5-tetrachlorobenzene degradation
Organism: Enterobacter hormaechei
4 reactions.

1. rxn04646, EC 1.14.12.26
   H+ + O2 + NADH + Trichlorobenzene A -> NAD + 3,4,6-Trichloro-cis-1,2-dihydroxycyclohexa-3,5-diene  (cytosol)

2. rxn04671, EC 1.14.12.26
   H+ + O2 + NADH + Chlorobenzene -> NAD + 3-Chloro-cis-1,2-dihydroxycyclohexa-3,5-diene  (cytosol)

3. RXN-9853, EC 1.14.12.26
   H+ + O2 + NADH + 1,3-Dichlorobenzene -> NAD + (1R,2S)-3,5-dichlorocyclohexa-3,5-diene-1,2-diol  (cytosol)

4. RXN-9878, EC 1.14.12.26
   H+ + O2 + NADH + o-Dichlorobenzene -> NAD + (1R,2S)-3,4-dichlorocyclohexa-3,5-diene-1,2-diol  (cytosol)